One subsystem of AGORA 1.03 Bacteroides timonensis AP1, a genome-scale metabolic model of Bacteroides timonensis AP1: 8 reactions and 7 genes.

1. L,L-diaminopimelate aminotransferase
   LL-2,6-Diaminoheptanedioate + 2-Oxoglutarate ⇌ L-glutamate(1-) + H2O + H+ + 2,3,4,5-Tetrahydrodipicolinate  (cytosol)
   Genes: g.207957.CDS.3708

2. Lysine biosynthesis AAA pathway 2/AcetylCoA to Lysine
   N2-Acetyl-L-aminoadipyl-delta-phosphate + NADPH → N2-Acetyl-L-aminoadipate semialdehyde + NADP+ + phosphate  (cytosol)
   Genes: g.207957.CDS.4497

3. diaminopimelate epimerase, EC 5.1.1.7
   LL-2,6-Diaminoheptanedioate ⇌ meso-2,6-Diaminoheptanedioate  (cytosol)
   Genes: g.207957.CDS.3798

4. diaminopimelate decarboxylase, EC 4.1.1.20
   meso-2,6-Diaminoheptanedioate + H+ → CO2 + L-lysinium(1+)  (cytosol)
   Genes: g.207957.CDS.5340

5. Lysine 2,3-aminomutase (EC 5.4.3.2)
   L-lysinium(1+) ⇌ (3S)-3,6-Diaminohexanoate  (cytosol)
   Genes: g.207957.CDS.1266

6. dihydrodipicolinate synthase
   L-Aspartate 4-semialdehyde + pyruvate → 2,3-Dihydrodipicolinate + 2 H2O + H+  (cytosol)
   Genes: g.207957.CDS.5140

7. dihydrodipicolinate reductase (NADPH), EC 1.3.1.26
   2,3-Dihydrodipicolinate + H+ + NADPH → NADP+ + 2,3,4,5-Tetrahydrodipicolinate  (cytosol)
   Genes: g.207957.CDS.2705

8. L-2-Amino-6-oxopimelate conversion to 2,3,4,5-Tetrahydrodipicolinate (spontaneous)
   L-2-Amino-6-oxopimelate → H2O + H+ + 2,3,4,5-Tetrahydrodipicolinate  (cytosol)
   Genes: unknown gene

Genes: g.207957.CDS.3708, g.207957.CDS.4497, g.207957.CDS.5340, g.207957.CDS.3798, g.207957.CDS.2705, g.207957.CDS.5140, g.207957.CDS.1266

Subsystem: Lysine metabolism